Generated by homology with MetaCyc database (JunGeng/Microbiota-D3): cob(II)yrinate a,c-diamide biosynthesis I (early cobalt insertion)
Organism: Thomasclavelia ramosa DSM 1402
3 reactions and 1 gene.

reaction | equation | compartment | EC | gene rule | PMID
uroporphyrinogen-III C-methyltransferase;uroporphyrin-III (C2)-methyltransferase;S-adenosyl-L-methionine:uroporphyrinogen-III C-methyltransferase;uroporphyrinogen-III (C2)-methyltransferase | S-Adenosyl-L-methionine + uroporphyrinogen-III => S-adenosyl-L-homocysteine + precorrin-1 + H+ | system | - | WP_003535208.1 | -
uroporphyrinogen-III (C7)-methyltransferase;uroporphyrin-III (C7)-methyltransferase;precorrin-1 C-methyltransferase;S-adenosyl-L-methionine:precorrin-1 C-methyltransferase | precorrin-1 + S-Adenosyl-L-methionine => S-adenosyl-L-homocysteine + precorrin-2 | system | - | WP_003535208.1 | -
precorrin-2 dehydrogenase | precorrin-2 + NAD+ => NADH + 2 H+ + sirohydrochlorin | system | 1.3.1.76 | WP_003535208.1 | -